One subsystem of SRR9275534.asm1 (Gibbons-Lab/2021_microbiome_course_data), a genome-scale metabolic model of an organism or community that the file does not name: 80 reactions and 2 genes.
The model file names no subsystems; reactions are grouped by the subsystem or pathway that their identifiers have in BiGG, VMH, KEGG or MetaCyc, so a group may be only a fragment of its pathway.

1. 23cAMP transport via diffusion (extracellular to periplasm)
   2',3'-Cyclic AMP [extracellular space] <=> 2',3'-Cyclic AMP [periplasm]
   MetaNetX MNXR94718

2. 23cCMP transport via diffusion (extracellular to periplasm)
   2',3'-Cyclic CMP [extracellular space] <=> 2',3'-Cyclic CMP [periplasm]
   MetaNetX MNXR94720

3. 23cGMP transport via diffusion (extracellular to periplasm)
   2',3'-Cyclic GMP [extracellular space] <=> 2',3'-Cyclic GMP [periplasm]
   MetaNetX MNXR94721

4. 23cUMP transport via diffusion (extracellular to periplasm)
   2',3'-Cyclic UMP [extracellular space] <=> 2',3'-Cyclic UMP [periplasm]
   MetaNetX MNXR94726

5. LalaDgluMdap (tripeptide) transport via diffusion (extracellular to periplasm)
   L-alanine-D-glutamate-meso-2,6-diaminoheptanedioate [extracellular space] <=> L-alanine-D-glutamate-meso-2,6-diaminoheptanedioate [periplasm]
   MetaNetX MNXR94971

6. N-Acetyl-D-glucosamine transport via diffusion (extracellular to periplasm)
   N-Acetyl-D-glucosamine [extracellular space] <=> N-Acetyl-D-glucosamine [periplasm]
   MetaNetX MNXR95252

7. L-alanine transport via diffusion (extracellular to periplasm)
   L-Alanine [extracellular space] <=> L-Alanine [periplasm]
   MetaNetX MNXR95706

8. GlcNAc-anhMurNAc transport via diffusion (extracellular to periplasm)
   N-Acetyl-D-glucosamine(anhydrous)N-Acetylmuramic acid [extracellular space] <=> N-Acetyl-D-glucosamine(anhydrous)N-Acetylmuramic acid [periplasm]
   MetaNetX MNXR95839

9. L-arabinose transport via diffusion (extracellular to periplasm)
   L-Arabinose [extracellular space] <=> L-Arabinose [periplasm]
   MetaNetX MNXR95913

10. L-arginine transport via diffusion (extracellular to periplasm)
   L-Arginine [extracellular space] <=> L-Arginine [periplasm]
   Rhea 32143, 32144; MetaNetX MNXR95951

11. L-asparagine transport via diffusion (extracellular to periplasm)
   L-Asparagine [extracellular space] <=> L-Asparagine [periplasm]
   MetaNetX MNXR96069

12. Butyrate transport via diffusion (extracellular to periplasm)
   Butyrate (n-C4:0) [extracellular space] <=> Butyrate (n-C4:0) [periplasm]
   MetaNetX MNXR96352

13. Cadmium (Cd+2) transport via diffusion (extracellular to periplasm)
   Cadmium [extracellular space] <=> Cadmium [periplasm]
   Rhea 28707, 28708; MetaNetX MNXR96499

14. Cellobiose transport transport via diffusion extracellular to periplasm
   Cellobiose [extracellular space] <=> Cellobiose [periplasm]
   MetaNetX MNXR96760

15. Chloramphenicol transport via diffusion (extracellular to periplasm)
   Chloramphenicol [extracellular space] <=> Chloramphenicol [periplasm]
   Rhea 35287, 35288; MetaNetX MNXR96808

16. CO2 transport via diffusion (extracellular to periplasm)
   CO2 [extracellular space] <=> CO2 [periplasm]
   Genes: none (spontaneous)
   MetaNetX MNXR96810

17. L-carnitine transport via diffusion (extracellular to periplasm)
   L-Carnitine [extracellular space] <=> L-Carnitine [periplasm]
   Rhea 34959, 34960; MetaNetX MNXR96906

18. DAMP transport via diffusion (extracellular to periplasm)
   DAMP [extracellular space] <=> DAMP [periplasm]
   MetaNetX MNXR97136

19. Decanoate transport via diffusion (extracellular to periplasm)
   Decanoate (n-C10:0) [extracellular space] <=> Decanoate (n-C10:0) [periplasm]
   MetaNetX MNXR97181

20. DCMP transport via diffusion (extracellular to periplasm)
   DCMP [extracellular space] <=> DCMP [periplasm]
   MetaNetX MNXR97186

21. DGMP transport via diffusion (extracellular to periplasm)
   DGMP [extracellular space] <=> DGMP [periplasm]
   MetaNetX MNXR97322

22. DIMP transport via diffusion (extracellular to periplasm)
   DIMP C10H12N4O7P [extracellular space] <=> DIMP C10H12N4O7P [periplasm]
   MetaNetX MNXR97463

23. Doxorubicin transport via diffusion (extracellular to periplasm)
   Doxorubicin [extracellular space] <=> Doxorubicin [periplasm]
   Rhea 35079, 35080; MetaNetX MNXR97760

24. DTMP transport via diffusion (extracellular to periplasm)
   DTMP [extracellular space] <=> DTMP [periplasm]
   MetaNetX MNXR97806

25. DUMP transport via diffusion (extracellular to periplasm)
   DUMP [extracellular space] <=> DUMP [periplasm]
   MetaNetX MNXR97813

26. Ethanolamine transport via diffusion (extracellular)
   Ethanolamine [extracellular space] <=> Ethanolamine [periplasm]
   Rhea 32747, 32748; MetaNetX MNXR97974

27. Iron (II) transport via diffusion (extracellular to periplasm)
   Fe2+ [extracellular space] <=> Fe2+ [periplasm]
   Genes: k141_35_9
   Rhea 28486, 28487; MetaNetX MNXR99505

28. D-fructose transport via diffusion (extracellular to periplasm)
   D-Fructose [extracellular space] <=> D-Fructose [periplasm]
   MetaNetX MNXR99663

29. L-fucose transport via diffusion (extracellular to periplasm)
   L-Fucose [extracellular space] <=> L-Fucose [periplasm]
   MetaNetX MNXR99704

30. Fusidic acid transport via diffusion (extracellular to periplasm)
   Fusidic acid [extracellular space] <=> Fusidic acid [periplasm]
   Rhea 35103, 35104; MetaNetX MNXR99717

31. Beta D-galactose transport via diffusion (extracellular to periplasm)
   Beta D-Galactose [extracellular space] <=> Beta D-Galactose [periplasm]
   MetaNetX MNXR99953

32. L-glutamine transport via diffusion (extracellular to periplasm)
   L-Glutamine [extracellular space] <=> L-Glutamine [periplasm]
   MetaNetX MNXR100259

33. L-glutamate transport via diffusion (extracellular to periplasm)
   L-Glutamate [extracellular space] <=> L-Glutamate [periplasm]
   MetaNetX MNXR100301

34. Glycine betaine transport via diffusion (extracellular to periplasm)
   Glycine betaine [extracellular space] <=> Glycine betaine [periplasm]
   Rhea 28943, 28944; MetaNetX MNXR100317

35. Glycerol-2-phosphate transport via diffusion (extracellular to periplasm)
   Glycerol 2-phosphate [extracellular space] <=> Glycerol 2-phosphate [periplasm]
   MetaNetX MNXR100319

36. Glutathione transport via diffusion (extracellular to periplasm)
   Reduced glutathione [extracellular space] <=> Reduced glutathione [periplasm]
   MetaNetX MNXR100449

37. H2O transport via diffusion (extracellular to periplasm)
   H2O [extracellular space] <=> H2O [periplasm]
   Genes: none (spontaneous)
   Rhea 29667, 29668; MetaNetX MNXR98641

38. H2s transport via diffusion (extracellular to periplasm)
   Hydrogen sulfide [extracellular space] <=> Hydrogen sulfide [periplasm]
   MetaNetX MNXR100494

39. L-histidine transport via diffusion (extracellular to periplasm)
   L-Histidine [extracellular space] <=> L-Histidine [periplasm]
   MetaNetX MNXR100649

40. Hexanoate transport via diffusion (extracellular to periplasm)
   Hexanoate (n-C6:0) [extracellular space] <=> Hexanoate (n-C6:0) [periplasm]
   MetaNetX MNXR100750

41. L-isoleucine transport via diffusion (extracellular to periplasm)
   L-Isoleucine [extracellular space] <=> L-Isoleucine [periplasm]
   MetaNetX MNXR100824

42. Indole transport via diffusion (extracellular to periplasm)
   Indole [extracellular space] <=> Indole [periplasm]
   MetaNetX MNXR100836

43. L-alanyl-D-glutamate transport via diffusion (extracellular to periplasm)
   L-alanine-D-glutamate [extracellular space] <=> L-alanine-D-glutamate [periplasm]
   Rhea 35127, 35128; MetaNetX MNXR101003

44. L-alanyl-L-glutamate transport via diffusion (extracellular to periplasm)
   L-alanine-L-glutamate [extracellular space] <=> L-alanine-L-glutamate [periplasm]
   Rhea 35135, 35136; MetaNetX MNXR101005

45. Lactose transport via diffusion (extracellular to periplasm)
   Lactose [extracellular space] <=> Lactose [periplasm]
   MetaNetX MNXR101027

46. L-Lyxose transport via diffusion (extracellular to periplasm)
   L-Lyxose [extracellular space] <=> L-Lyxose [periplasm]
   MetaNetX MNXR101272

47. 2-O-alpha-mannosyl-D-glycerate transport via diffusion (extracellular to periplasm)
   2(alpha-D-Mannosyl)-D-glycerate [extracellular space] <=> 2(alpha-D-Mannosyl)-D-glycerate [periplasm]
   MetaNetX MNXR101395

48. D-mannose transport via diffusion (extracellular to periplasm)
   D-Mannose [extracellular space] <=> D-Mannose [periplasm]
   MetaNetX MNXR101402

49. Methanol transport via diffusion (extracellular to periplasm)
   Methanol [extracellular space] <=> Methanol [periplasm]
   Genes: none (spontaneous)
   Rhea 34871, 34872; MetaNetX MNXR101464

50. L-methionine transport via diffusion (extracellular to periplasm)
   L-Methionine [extracellular space] <=> L-Methionine [periplasm]
   MetaNetX MNXR101493

51. Magnesium (Mg+2) transport via diffusion (extracellular to periplasm)
   Magnesium [extracellular space] <=> Magnesium [periplasm]
   Rhea 29827, 29828; MetaNetX MNXR101507

52. Ammonia transport via diffusion (extracellular to periplasm)
   Ammonium [extracellular space] <=> Ammonium [periplasm]
   Genes: none (spontaneous)
   Rhea 28747, 28748; MetaNetX MNXR101950

53. Nitrite transport via diffusion (extracellular to periplasm)
   Nitrite [extracellular space] <=> Nitrite [periplasm]
   Rhea 28983, 28984; MetaNetX MNXR101912

54. Nitrate transport via diffusion (extracellular to periplasm)
   Nitrate [extracellular space] <=> Nitrate [periplasm]
   Rhea 34923, 34924; MetaNetX MNXR101992

55. Oxygen transport via diffusion (extracellular to periplasm)
   O2 [extracellular space] <=> O2 [periplasm]
   Genes: none (spontaneous)
   MetaNetX MNXR102090

56. Octanoate transport via diffusion (extracellular to periplasm)
   Octanoate (n-C8:0) [extracellular space] <=> Octanoate (n-C8:0) [periplasm]
   Rhea 29759, 29760; MetaNetX MNXR99126

57. Ornithine transport via diffusion (extracellular to periplasm)
   Ornithine [extracellular space] <=> Ornithine [periplasm]
   MetaNetX MNXR102223

58. Phenethylacetaldehyde transport via diffusion (extracellular to periplasm)
   Phenylacetaldehyde [extracellular space] <=> Phenylacetaldehyde [periplasm]
   MetaNetX MNXR102312

59. Phenethylamine transport via diffusion (extracellular to periplasm)
   Phenethylamine [extracellular space] <=> Phenethylamine [periplasm]
   Rhea 29743, 29744; MetaNetX MNXR102462

60. Phosphonate transport via diffusion (extracellular to periplasm)
   Phosphonate [extracellular space] <=> Phosphonate [periplasm]
   MetaNetX MNXR103151

61. L-Prolinylglycine transport via diffusion (extracellular to periplasm)
   L-Prolinylglycine [extracellular space] <=> L-Prolinylglycine [periplasm]
   MetaNetX MNXR103191

62. L-proline transport via diffusion (extracellular to periplasm)
   L-Proline [extracellular space] <=> L-Proline [periplasm]
   MetaNetX MNXR103213

63. Phospho-L-serine transport via diffusion (extracellular to periplasm)
   O-Phospho-L-serine [extracellular space] <=> O-Phospho-L-serine [periplasm]
   MetaNetX MNXR103246

64. Putrescine transport via diffusion (extracellular to periplasm)
   Putrescine [extracellular space] <=> Putrescine [periplasm]
   MetaNetX MNXR103339

65. Ribose 5-phosphate transport via diffusion (extracellular to periplasm)
   Alpha-D-Ribose 5-phosphate [extracellular space] <=> Alpha-D-Ribose 5-phosphate [periplasm]
   MetaNetX MNXR103411

66. L-rhamnose transport via diffusion (extracellular to periplasm)
   L-Rhamnose [extracellular space] <=> L-Rhamnose [periplasm]
   Rhea 34995, 34996; MetaNetX MNXR104042

67. Salmochelin SX via diffusion extracellular to periplasm
   Salmochelin-SX [extracellular space] <=> Salmochelin-SX [periplasm]
   MetaNetX MNXR104262

68. Selenate transport via diffusion (extracellular to periplasm)
   Selenate [extracellular space] <=> Selenate [periplasm]
   Rhea 34887, 34888; MetaNetX MNXR104327

69. Selenite transport via diffusion (extracellular to periplasm)
   Selenite [extracellular space] <=> Selenite [periplasm]
   Rhea 34891, 34892; MetaNetX MNXR104325

70. Sulfite transport via diffusion (extracellular to periplasm)
   Sulfite [extracellular space] <=> Sulfite [periplasm]
   MetaNetX MNXR104460

71. Sulfate transport via diffusion (extracellular to periplasm)
   Sulfate [extracellular space] <=> Sulfate [periplasm]
   Genes: k141_127_45
   Rhea 34983, 34984; MetaNetX MNXR104469

72. Sucrose transport transport via diffusion (extracellular to periplasm)
   Sucrose [extracellular space] <=> Sucrose [periplasm]
   MetaNetX MNXR104641

73. Phospho-L-threonine transport via diffusion (extracellular to periplasm)
   L-Threonine O-3-phosphate [extracellular space] <=> L-Threonine O-3-phosphate [periplasm]
   MetaNetX MNXR104845

74. Trehalose transport via diffusion (extracellular to periplasm)
   Trehalose [extracellular space] <=> Trehalose [periplasm]
   Rhea 17629, 17630; MetaNetX MNXR104933

75. Thiosulfate transport via diffusion (extracellular to periplasm)
   Thiosulfate [extracellular space] <=> Thiosulfate [periplasm]
   Rhea 32807, 32808; MetaNetX MNXR104966

76. Tetracycline transport via diffusion (extracellular to periplasm)
   Tetracycline [extracellular space] <=> Tetracycline [periplasm]
   Rhea 35239, 35240; MetaNetX MNXR104976

77. UDPglucose transport via diffusion (extracellular to periplasm)
   UDPglucose [extracellular space] <=> UDPglucose [periplasm]
   MetaNetX MNXR143086

78. L-valine transport via diffusion (extracellular to periplasm)
   L-Valine [extracellular space] <=> L-Valine [periplasm]
   Rhea 29703, 29704; MetaNetX MNXR105190

79. XMP transport via diffusion (extracellular to periplasm)
   Xanthosine 5'-phosphate [extracellular space] <=> Xanthosine 5'-phosphate [periplasm]
   MetaNetX MNXR105231

80. D-xylose transport via diffusion (extracellular to periplasm)
   D-Xylose [extracellular space] <=> D-Xylose [periplasm]
   MetaNetX MNXR105270

Subsystem: Transport, Outer Membrane Porin